BY (cumbof/muODE): L-methionine biosynthesis I
Organism: an organism or community that the file does not name
20 reactions and 8 genes.

reaction | equation | compartment | EC | gene rule | PMID
rxn01304_c0: Succinyl-CoA:L-homoserine O-succinyltransferase | Succinyl-CoA + L-Homoserine -> CoA + O-Succinyl-L-homoserine | cytosol | 2.3.1.46 | CM170637_1_1878 | -
rxn01816_c0: O-Succinyl-L-homoserine succinate-lyase (adding cysteine) | H+ + Succinate + Cystathionine <-> L-Cysteine + O-Succinyl-L-homoserine | cytosol | 2.5.1.48 | CM170637_1_4583 or CM170637_1_4823 | -
rxn00566_c0: L-Cysteine hydrogen-sulfide-lyase (deaminating; pyruvate-forming) | H2O + L-Cysteine -> H+ + Pyruvate + NH3 + H2S | cytosol | 4.4.1.1, 4.4.1.28 | CM170637_1_2295 or CM170637_1_3206 or CM170637_1_4472 or CM170637_1_4583 or CM170637_1_4823 or CM170637_1_4991 | -
rxn01735_c0: L-Cystine L-Cysteine-lyase (deaminating) | H2O + L-Cystine <-> Pyruvate + NH3 + Thiocysteine | cytosol | 4.4.1.1, 4.4.1.28 | CM170637_1_2295 or CM170637_1_3206 or CM170637_1_4472 or CM170637_1_4583 or CM170637_1_4823 or CM170637_1_4991 | -
rxn05957_c0: O4-succinyl-L-homoserine:hydrogen sulfide S-(3-amino-3-carboxypropyl)transferase | H2S + O-Succinyl-L-homoserine <-> Homocysteine + Succinate | cytosol | 2.5.1.48 | CM170637_1_4583 or CM170637_1_4823 | -
rxn03383_c0: O4-succinyl-L-homoserine:L-selenocysteine Se-(3-amino-3-carboxypropyl)transferase | Selenocysteine + O-Succinylhomoserine <-> H+ + Succinate + Selenocystathionine | cytosol | 2.5.1.48 | CM170637_1_4583 or CM170637_1_4823 | -
rxn15395_c0: O-Succinyl-L-homoserine succinate-lyase (adding cysteine) | L-Cysteine + O-Succinyl-L-homoserine <-> H+ + Succinate + (2R)-2-azaniumyl-4-{[(2R)-2-azaniumyl-2-carboxylatoethyl]sulfanyl}butanoate | cytosol | 2.5.1.48 | CM170637_1_4583 or CM170637_1_4823 | -
rxn15166_c0: L-cystathionine L-homocysteine-lyase (deaminating; pyruvate-forming) | H2O + (2R)-2-azaniumyl-4-{[(2R)-2-azaniumyl-2-carboxylatoethyl]sulfanyl}butanoate -> Pyruvate + NH3 + Homocysteine | cytosol | 4.4.1.13 | CM170637_1_2295 or CM170637_1_3206 or CM170637_1_4583 or CM170637_1_4823 | -
rxn00693_c0: 5-Methyltetrahydrofolate:L-homocysteine S-methyltransferase | Homocysteine + 5-Methyltetrahydrofolate -> L-Methionine + Tetrahydrofolate | cytosol | 2.1.1.13 | CM170637_1_4559 | -
rxn03052_c0: 5-Methyltetrahydropteroyltri-L-glutamate:L-homocysteine S-methyltransferase | Homocysteine + 5-Methyltetrahydropteroyltri-L-glutamate -> L-Methionine + Tetrahydropteroyltri-L-glutamate | cytosol | 2.1.1.14 | - | -
rxn16206_c0: 5-methyltetrahydropteroyltri-L-glutamate:L-selenohomocysteine Se-methyltransferase | 5-Methyltetrahydropteroyltri-L-glutamate + Selenohomocysteine <-> Tetrahydropteroyltri-L-glutamate + Selenomethionine | cytosol | 2.1.1.13 | CM170637_1_4559 | -
rxn03379_c0: Selenocystathionine L-homocysteine-lyase (deaminating) | H2O + Selenocystathionine -> Pyruvate + NH3 + Selenohomocysteine | cytosol | 4.4.1.13 | CM170637_1_2295 or CM170637_1_3206 or CM170637_1_4583 or CM170637_1_4823 | -
rxn03382_c0: O-Acetylhomoserine succinate-lyase (adding cysteine) | Selenocysteine + O-Acetylhomoserine <-> H+ + Acetate + Selenocystathionine | cytosol | 2.5.1.48 | CM170637_1_4583 or CM170637_1_4823 | -
rxn02302_c0: O-Acetyl-L-homoserine succinate-lyase (adding cysteine) | O-Acetyl-L-homoserine + L-Cysteine <-> H+ + Acetate + Cystathionine | cytosol | 2.5.1.48 | CM170637_1_4583 or CM170637_1_4823 | -
rxn00950_c0: Cystathionine L-homocysteine-lyase (deaminating) | H2O + Cystathionine -> Pyruvate + NH3 + Homocysteine | cytosol | 4.4.1.13 | CM170637_1_2295 or CM170637_1_3206 or CM170637_1_4583 or CM170637_1_4823 | -
rxn06820_c0: O-phosphorylhomoserine:selenocysteine Se-(3-amino-3-carboxypropyl)transferase | Selenocysteine + O-Phosphorylhomoserine <-> Phosphate + H+ + Selenocystathionine | cytosol | 2.5.1.48 | CM170637_1_4583 or CM170637_1_4823 | -
rxn09948_c0: O-succinylhomoserine lyase (methanethiol) | MTTL + O-Succinyl-L-homoserine -> H+ + L-Methionine + Succinate | cytosol | 2.5.1.48 | CM170637_1_4583 or CM170637_1_4823 | -
rxn06282_c0: S-Alkyl-L-cysteine alkylthiol-lyase (deaminating) | H2O + H+ + S-Alkyl-L-cysteine -> Pyruvate + NH3 + Alkyl thiol | cytosol | 4.4.1.13 | CM170637_1_2295 or CM170637_1_3206 or CM170637_1_4583 or CM170637_1_4823 | -
rxn06404_c0: RS-CH2-CH(NH3+)COO- thiol-lyase (deaminating) | H2O + H+ + S-Aryl-L-cysteine -> Pyruvate + NH3 + RSH | cytosol | 4.4.1.13 | CM170637_1_2295 or CM170637_1_3206 or CM170637_1_4583 or CM170637_1_4823 | -
rxn15500_c0: O-phosphorylhomoserine:selenocysteine Se-(3-amino-3-carboxypropyl)transferase | O-Phospho-L-homoserine + Selenocysteine -> Phosphate + Selenocystathionine | cytosol | 2.5.1.48 | CM170637_1_4583 or CM170637_1_4823 | -